# Bacterial chemotaxis - Proteus mirabilis CYPV1
KEGG pathway pvl02030
Organism: Proteus mirabilis CYPV1 (Prokaryotes > Bacteria > Enterobacteria > Proteus)
Derived from the reference map by orthology, which does not show that the pathway is active here.
Only part of this genome's gene assignments is listed here.
Class: Cellular Processes > Cell motility

Chemotaxis is the process by which cells sense chemical gradients in their environment and then move towards more favorable conditions. In chemotaxis, events at the receptors control autophosphorylation of the CheA histidine kinase, and the phosphohistidine is the substrate for the response regulator CheY, which catalyzes the transfer of the phosphoryl group to a conserved aspartate. The resulting CheY-P can interact with the switch mechanism in the motor. This interaction causes a change in behavior, such as in direction or speed of rotation of flagella.

## Interactions and regulation (reference wiring, genes placed by orthology)
Key: -> activation, -| inhibition, => induced expression, =| repressed expression, --- binding, -+- dissociation, ..> indirect effect, -/- lost interaction, ... state change.
AOB99_10295 [cheA] -> AOB99_10270 [cheB] (phosphorylation)
the complex of fliN + fliM + fliG ..> motB
D-Ribose -> AOB99_03275 [rbsB]
Dipeptide -> AOB99_15475 [dppA]

## Genes
AOB99_10275: chemotaxis protein CheR [K00575; EC 2.1.1.80]
fliG (AOB99_10115): flagellar motor switch protein FliG [K02410]
fliM (AOB99_10145): flagellar motor switch protein FliM [K02416]
fliN (AOB99_10150): flagellar motor switch protein FliN [K02417]
motB (AOB99_10300): chemotaxis protein MotB [K02557]
AOB99_10295: chemotaxis protein CheA [K03407; EC 2.7.13.3]
AOB99_10270: chemotaxis protein [K03412; EC 3.1.1.61, 3.5.1.44]
AOB99_03275: D-ribose transporter subunit RbsB [K10439]
AOB99_15475: peptide ABC transporter substrate-binding protein [K12368]
